Generated from BioCyc Pathway/Genome Database (bernardnguyen/RetSynth): PWY-5971, PWY-5156, PWY-6113, PWY-6285
Organism: an organism or community that the file does not name
13 reactions and 20 genes.

reaction | equation | compartment | EC | gene rule | PMID
RXN-16393: fatty-acid--CoA ligase (dodecanoate), peroxisomal | laurate + coenzyme A + ATP => lauroyl-CoA + diphosphate + AMP | CCO-CYTOSOL | 6.2.1.3 | (AT3G05970) or (AT5G27600) or (HS07766) or (HS06695) or (HS05377) or (HS02532) or (HS00935) or (HS01349) or (HS15193) or (HS04703) or (YER015W) or (b1701) or (b1805) | -
RXN-9660: trans-delta2-decenoyl-[acp]-reductase | a (2E)-dec-2-enoyl-[acp] + NADH + H+ => a decanoyl-[acp] + NAD+ | CCO-CYTOSOL | 1.3.1.9 | (rv2524c) or (G-10792) or (G-15301) or (SP_0419) or (b1288) | -
RXN-9531: Decanoyl-[acyl-carrier protein]:malonyl-[acyl-carrier-protein] | a decanoyl-[acp] + a malonyl-[acp] + H+ => a 3-oxo-dodecanoyl-[acp] + CO2 + a holo-[acyl-carrier protein] | CCO-CYTOSOL | 2.3.1.41 | (b2323) or (rv2524c) or (AT5G46290) | -
RXN-9663: enoyl-[acyl-carrier-protein] reductase (NADH) (n-C16:0) | a trans hexadecenoyl-[acp] + NADH + H+ => a palmitoyl-[acp] + NAD+ | CCO-CYTOSOL | 1.3.1.9 | (rv2524c) or (G-10792) or (b1288) or (SP_0419) or (G-15301) | -
RXN-9659: Octanoyl-[acyl-carrier protein]:malonyl-CoA | a trans oct-2-enoyl-[acp] + NADH + H+ => an octanoyl-[acp] + NAD+ | CCO-CYTOSOL | 1.3.1.9 | (rv2524c) or (G-10792) or (G-15301) or (SP_0419) or (b1288) | -
RXN-9527: Octanoyl-[acyl-carrier protein]:malonyl-[acyl-carrier-protein] | an octanoyl-[acp] + a malonyl-[acp] + H+ => a 3-oxo-decanoyl-[acp] + CO2 + a holo-[acyl-carrier protein] | CCO-CYTOSOL | 2.3.1.41 | (b2323) or (rv2524c) or (AT5G46290) | -
RXN-9662: enoyl-[acyl-carrier-protein] reductase (NADH) (n-C14:0) | a trans tetradec-2-enoyl-[acp] + NADH + H+ => a myristoyl-[acp] + NAD+ | CCO-CYTOSOL | 1.3.1.9 | (rv2524c) or (G-10792) or (b1288) or (SP_0419) or (G-15301) | -
RXN-9539: 3-oxo-palmitoyl-[acyl-carrier protein] synthase | a myristoyl-[acp] + a malonyl-[acp] + H+ => a 3-oxo-palmitoyl-[acp] + CO2 + a holo-[acyl-carrier protein] | CCO-CYTOSOL | 2.3.1.41 | (b2323) or (rv2524c) or (AT5G46290) | -
RXN-9658: Hexanoyl-[acyl-carrier protein]:malonyl-CoA | a trans hex-2-enoyl-[acp] + NADH + H+ => a hexanoyl-[acyl-carrier-protein] + NAD+ | CCO-CYTOSOL | 1.3.1.9 | (rv2524c) or (G-10792) or (G-15301) or (SP_0419) or (b1288) | -
RXN-9523: hexanoyl-[acyl-carrier protein]:malonyl-[acyl-carrier-protein] | a hexanoyl-[acyl-carrier-protein] + a malonyl-[acp] + H+ => a 3-oxo-octanoyl-[acp] + CO2 + a holo-[acyl-carrier protein] | CCO-CYTOSOL | 2.3.1.41 | (b2323) or (rv2524c) or (AT5G46290) | -
RXN-9661: Dodecanoyl-[acyl-carrier protein]:malonyl-CoA | a (2E)-dodec-2-enoyl-[acp] + NADH + H+ => a dodecanoyl-[acp] + NAD+ | CCO-CYTOSOL | 1.3.1.9 | (rv2524c) or (G-10792) or (b1288) or (SP_0419) or (G-15301) | -
RXN-9535: dodecanoyl-[acyl-carrier-protein]:malonyl-[acyl-carrier-protein] | a dodecanoyl-[acp] + a malonyl-[acp] + H+ => a 3-oxo-myristoyl-[acp] + CO2 + a holo-[acyl-carrier protein] | CCO-CYTOSOL | 2.3.1.41, 2.3.1.85, 2.3.1.86 | (b2323) or (rv2524c) or (AT5G46290) | -
RXN-9657: crotonyl-[acp] reductase | a crotonyl-[acp] + NADH + H+ => a butyryl-[acp] + NAD+ | CCO-CYTOSOL | 1.3.1.9 | (rv2524c) or (G-10792) or (G-15301) or (SP_0419) or (b1288) | -

Genes: AT3G05970, AT5G27600, HS07766, HS06695, HS05377, HS02532, HS00935, HS01349, HS15193, HS04703, YER015W, b1701, b1805, rv2524c, G-10792, G-15301, SP_0419, b1288, b2323, AT5G46290